# Pyruvate metabolism - Bacillus sp. BD59S
KEGG pathway babd00620
Organism: Bacillus sp. BD59S (Prokaryotes > Bacteria > Bacilli > Bacillus)
Genes are placed on KEGG's reference pathway by orthology. The organism may not use every step.
Only part of this genome's gene assignments is listed here.
Class: Metabolism > Carbohydrate metabolism

## Reactions
* Enzyme N6-(dihydrolipoyl)lysine <=> Enzyme N6-(lipoyl)lysine. Enzyme N6-(dihydrolipoyl)lysine + NAD+ <=> Enzyme N6-(lipoyl)lysine + NADH + H+ (R07618, EC 1.8.1.4). Catalysed by dihydrolipoyl dehydrogenase: lpdA (EKQ63_14680), lpdA (EKQ63_21085), lpdA (EKQ63_22085).
* Acetyl-CoA <=> Acetyl phosphate. Acetyl-CoA + Orthophosphate <=> CoA + Acetyl phosphate (R00230, EC 2.3.1.8). Catalysed by phosphate acetyltransferase: pta (EKQ63_28415).
* Oxaloacetate <=> (S)-Malate. (S)-Malate + NAD+ <=> Oxaloacetate + NADH + H+ (R00342, EC 1.1.1.37). Catalysed by malate dehydrogenase: mdh (EKQ63_24425).
* Acetyl-CoA + Formate <=> Pyruvate. Acetyl-CoA + Formate <=> CoA + Pyruvate (R00212, EC 2.3.1.54). Catalysed by formate C-acetyltransferase: pflB (EKQ63_04205).
* Pyruvate => Oxaloacetate. ATP + Pyruvate + HCO3- <=> ADP + Orthophosphate + Oxaloacetate (R00344, EC 6.4.1.1). Catalysed by pyruvate carboxylase: pyc (EKQ63_20965).
* Oxaloacetate <=> Phosphoenolpyruvate. ATP + Oxaloacetate <=> ADP + Phosphoenolpyruvate + CO2 (R00341, EC 4.1.1.49). Catalysed by phosphoenolpyruvate carboxykinase (ATP): pckA (EKQ63_25355).
* (S)-Malate <=> Fumarate. (S)-Malate <=> Fumarate + H2O (R01082, EC 4.2.1.2). Catalysed by fumarate hydratase, class I: fumA (EKQ63_04090); fumarate hydratase, class II: fumC (EKQ63_10215).
* (S)-Lactate <=> Pyruvate. (S)-Lactate + NAD+ <=> Pyruvate + NADH + H+ (R00703, EC 1.1.1.27). Catalysed by L-lactate dehydrogenase: EKQ63_10910.
* Acetaldehyde <=> Acetate. Acetaldehyde + NAD+ + H2O <=> Acetate + NADH + H+ (R00710, EC 1.2.1.3). Catalysed by aldehyde dehydrogenase (NAD+): EKQ63_08110.
* Methylglyoxal <=> (S)-Lactaldehyde. (S)-Lactaldehyde + NADP+ <=> Methylglyoxal + NADPH + H+ (R02260, EC 1.1.1.283). Catalysed by methylglyoxal/glyoxal reductase: EKQ63_02825, EKQ63_21765, EKQ63_26885.

## Modules complete in this genome
* Phosphate acetyltransferase-acetate kinase pathway, acetyl-CoA => acetate (M00579)
